Nicotinate and nicotinamide metabolism in Streptococcus sp. HSISB1
Subsystem of 1316409.3 (emmamglass/PATHGENN), a genome-scale metabolic model of Streptococcus sp. HSISB1. It holds 20 reactions and 28 genes.
The model file names no subsystems; reactions are grouped by the subsystem or pathway that their identifiers have in BiGG, VMH, KEGG or MetaCyc, so a group may be only a fragment of its pathway.
The model names genes by KEGG entries, such as lua:D4A81_08400. These are probably homologs, not this organism's own genes.

- H2O + NAD → AMP + 2 H+ + Nicotinamide ribonucleotide in the cytosol. NAD diphosphatase (EC 3.6.1.22, 3.6.1.9), encoded by lua:D4A81_08400 or sga:GALLO_1585.
- Nicotinamide ribonucleotide + H2O ⇌ Nicotinate ribonucleotide + NH3 in the cytosol. Nicotinamide-D-ribonucleotide amidohydrolase (EC 3.5.1.42), encoded by sif:Sinf_1893.
- PPi + Nicotinate ribonucleotide ⇌ Niacin + PRPP in the cytosol. Nicotinate Phosphoribosyltransferase (EC 2.4.2.11), encoded by aaxa:NCTC10138_01451 or slu:KE3_0462 or sif:Sinf_0386.
- Nicotinate D-ribonucleoside + Phosphate ⇌ H+ + Niacin + Ribose 1-phosphate in the cytosol. Nicotinate D-ribonucleoside:orthophosphate ribosyltransferase (EC 2.4.2.1), encoded by slu:KE3_0768 or sga:GALLO_0941 or ols:Olsu_1422 or sif:Sinf_0708.
- N-Ribosylnicotinamide + Phosphate ⇌ Nicotinamide + H+ + Ribose 1-phosphate in the cytosol. N-Ribosylnicotinamide:orthophosphate ribosyltransferase (EC 2.4.2.1), encoded by slu:KE3_0768 or sga:GALLO_0941 or ols:Olsu_1422 or sif:Sinf_0708.
- ATP + Nicotinate ribonucleotide → Deamido-NAD + PPi in the cytosol. Atp:Nicotinamide-Nucleotide Adenylyltransferase, Nucleus (EC 2.7.7.1, 2.7.7.18), encoded by obj:EIO64_03080 or smf:Smon_0517 or sga:GALLO_1862 or mul:MUL_3692.
- H2O + Deamido-NAD ⇌ AMP + 2 H+ + Nicotinate ribonucleotide in the cytosol. Deamino-NAD+ nucleotidohydrolase (EC 3.6.1.22, 3.6.1.9), encoded by lua:D4A81_08400 or sga:GALLO_1585.
- H2O + Nicotinate ribonucleotide → Phosphate + Nicotinate D-ribonucleoside in the cytosol. Nicotinate D-ribonucleotide phosphohydrolase (EC 3.1.3.5), encoded by tco:Theco_1499 or hda:BB347_09580 or cprv:CYPRO_1799 or paea:R70723_06215 or llm:llmg_0192 or bih:BIP78_1623 or sif:Sinf_1015.
- CO2 + PPi + Nicotinate ribonucleotide → H+ + PRPP + Quinolinate in the cytosol. Nicotinate-Nucleotide:Pyrophosphate Phosphoribosyltransferase (Carboxylating) (EC 2.4.2.19), no gene assigned.
- 2 H2O + Phosphate + H+ + Quinolinate → Glycerone-phosphate + Iminoaspartate in the cytosol. Glycerone Phosphate:Iminosuccinate Alkyltransferase (Cyclizing) (EC 2.5.1.72), no gene assigned.
- Glycerone-phosphate + Iminoaspartate → 2 H2O + Phosphate + H+ + Quinolinate in the cytosol. Quinolinate Synthase (EC 2.5.1.72), encoded by slu:KE3_1779 or sif:Sinf_1655.
- NADP + L-Aspartate ⇌ Iminoaspartate + NADPH + H+ in the cytosol. L-aspartate:NADP+ oxidoreductase (deaminating) (EC 1.4.1.21), encoded by ldn:H9L06_04415.
- NAD + L-Aspartate ⇌ NADH + H+ + Iminoaspartate in the cytosol. L-aspartate:NAD+ oxidoreductase (deaminating) (EC 1.4.1.21), encoded by ldn:H9L06_04415.
- ATP + NH3 + Deamido-NAD → NAD + PPi + AMP + 2 H+ in the cytosol. Nad(+) Synthetase (EC 6.3.1.5, 6.3.5.1), encoded by sif:Sinf_0387.
- ATP + Nicotinamide ribonucleotide ⇌ NAD + PPi in the cytosol. Atp:Nicotinamide-Nucleotide Adenylyltransferase, Nucleus (EC 2.7.7.1, 2.7.7.18), encoded by obj:EIO64_03080 or smf:Smon_0517 or sga:GALLO_1862 or mul:MUL_3692.
- ATP + N-Ribosylnicotinamide ⇌ ADP + H+ + Nicotinamide ribonucleotide in the cytosol. ATP:N-ribosylnicotinamide 5'-phosphotransferase (EC 2.7.1.22), encoded by smf:Smon_0517.
- H2O + Nicotinamide ribonucleotide ⇌ Phosphate + N-Ribosylnicotinamide in the cytosol. Nicotinamide ribonucleotide phosphohydrolase (EC 3.1.3.5), encoded by tco:Theco_1499 or hda:BB347_09580 or cprv:CYPRO_1799 or paea:R70723_06215 or llm:llmg_0192 or bih:BIP78_1623 or sif:Sinf_1015.
- H2O + N-Ribosylnicotinamide → beta-D-Ribofuranose + H+ + Nicotinamide in the cytosol. N-ribosylnicotinamide ribohydrolase (EC 3.2.2.-, 3.2.2.1), encoded by slu:KE3_1439.
- O2 + L-Aspartate → H2O2 + Iminoaspartate in the cytosol. L-Aspartate Oxidase (EC 1.4.3.16), encoded by sif:Sinf_1654.
- ATP + NAD ⇌ NADP + ADP + H+ in the cytosol. Rxnbwi-19.X (EC 2.7.1.23), encoded by sif:Sinf_0825.